One subsystem of AGORA2 Staphylococcus aureus subsp aureus TCH60, a genome-scale metabolic model of Staphylococcus aureus subsp aureus TCH60, version 2.01: 21 reactions and 19 genes.

- ATP + 2-deoxy-D-ribose => 2-deoxy-D-ribose 5-phosphate(2-) + ADP + H+ in the cytosol. Deoxyribokinase (EC 2.7.1.15), encoded by HMPREF0772_RS01275.
- 2-deoxy-D-ribose 5-phosphate(2-) <=> Acetaldehyde + Glyceraldehyde 3-phosphate in the cytosol. 2-Deoxy-D-ribose-5-phosphate acetaldehyde-lyase (EC 4.1.2.4), encoded by HMPREF0772_RS01930 or HMPREF0772_RS05545.
- Glyceraldehyde 3-phosphate + Sedoheptulose 7-phosphate <=> D-Erythrose 4-phosphate + D-Fructose 6-phosphate in the cytosol. Transaldolase (EC 2.2.1.2), encoded by 548473.6.1330_41.peg.
- Sedoheptulose 1,7-bisphosphate <=> Dihydroxyacetone phosphate + D-Erythrose 4-phosphate in the cytosol. Sedoheptulose 1,7-bisphosphate D-glyceraldehyde-3-phosphate-lyase (EC 4.1.2.13), encoded by HMPREF0772_RS05610 or HMPREF0772_RS03075.
- D-Erythrose 4-phosphate + D-xylulose 5-phosphate(2-) <=> D-Fructose 6-phosphate + Glyceraldehyde 3-phosphate in the cytosol. Transketolase (EC 2.2.1.1), encoded by 548473.6.1820_42.peg.
- alpha-D-Ribose 5-phosphate + D-xylulose 5-phosphate(2-) <=> Glyceraldehyde 3-phosphate + Sedoheptulose 7-phosphate in the cytosol. Transketolase (EC 2.2.1.1), encoded by 548473.6.1820_42.peg.
- ATP + Sedoheptulose 7-phosphate => ADP + H+ + Sedoheptulose 1,7-bisphosphate in the cytosol. ATPSedoheptulose 7-phosphate 1-phosphotransferase (EC 2.7.1.11), encoded by HMPREF0772_RS07810.
- 2-Deoxy-D-ribose 1-phosphate <=> 2-deoxy-D-ribose 5-phosphate(2-) in the cytosol. 2-Deoxy-D-Ribose 1-Phosphate 1, 5-Phosphomutase Ec:5.4.2.7, encoded by HMPREF0772_RS01925.
- beta-D-glucose 6-phosphate + NADP+ <=> 6-phospho-D-glucono-1,5-lactone + H+ + NADPH in the cytosol. beta-D-Glucose-6-phosphateNADP+ 1-oxoreductase (EC 1.1.1.49), encoded by 548473.6.1598_46.peg.
- 6-phospho-D-glucono-1,5-lactone + H2O => 6-Phospho-D-gluconate + H+ in the cytosol. 6-Phosphogluconolactonase (EC 3.1.1.31), encoded by 548473.6.1183_32.peg.
- 6-Phospho-D-gluconate + NADP+ => CO2 + NADPH + D-ribulose 5-phosphate(2-) in the cytosol. Phosphogluconate Dehydrogenase (EC 1.1.1.351, 1.1.1.44), encoded by 548473.6.1591_18.peg.
- D-ribulose 5-phosphate(2-) <=> D-xylulose 5-phosphate(2-) in the cytosol. Ribulose 5-Phosphate 3-Epimerase (EC 5.1.3.1), encoded by HMPREF0772_RS10665.
- alpha-D-Ribose 5-phosphate <=> D-ribulose 5-phosphate(2-) in the cytosol. Ribose-5-Phosphate Isomerase (EC 5.3.1.6), encoded by HMPREF0772_RS04510.
- D-Glucose 6-phosphate + NADP+ => 6-phospho-D-glucono-1,5-lactone + H+ + NADPH in the cytosol. glucose 6-phosphate dehydrogenase, encoded by 548473.6.1598_46.peg.
- ATP + D-gluconate => 6-Phospho-D-gluconate + ADP + H+ in the cytosol. gluconokinase (EC 2.7.1.12), encoded by HMPREF0772_RS03600.
- alpha-D-Ribose 1-phosphate <=> alpha-D-Ribose 5-phosphate in the cytosol. Phosphopentomutase (EC 5.4.2.-, 5.4.2.2, 5.4.2.7), encoded by HMPREF0772_RS01925.
- ATP + alpha-D-Ribose 5-phosphate <=> AMP + H+ + 5-Phospho-alpha-D-ribose 1-diphosphate in the cytosol. Phosphoribosylpyrophosphate Synthetase (EC 2.7.6.1), encoded by HMPREF0772_RS00175.
- ATP + D-ribose => ADP + H+ + alpha-D-Ribose 5-phosphate in the cytosol. Ribokinase (EC 2.7.1.15), encoded by HMPREF0772_RS01275.
- ATP + D-ribulose => ADP + H+ + D-ribulose 5-phosphate(2-) in the cytosol. D-Ribulokinase (EC 2.7.1.47), encoded by HMPREF0772_RS13855.
- ATP + L-Ribulose => ADP + H+ + L-Ribulose 5-phosphate in the cytosol. L-ribulokinase (L-ribulose) (EC 2.7.1.16), encoded by HMPREF0772_RS13855.
- NAD+ + xylitol <=> H+ + NADH + D-xylulose in the cytosol. Xylitol Dehydrogenase (D-Xyulose-Forming) (EC 1.1.1.9), encoded by HMPREF0772_RS01350 or HMPREF0772_RS01375.

Subsystem: Pentose phosphate pathway